gamma-resorcylate degradation II in an organism or community that the file does not name
Subsystem of MJR8396C (wtscott31/megasphaera-mjr8396c-gem), a genome-scale metabolic model of an organism or community that the file does not name. It holds 3 reactions and 2 genes.

1. 3-oxoadipate:NAD+ oxidoreductase, EC 1.3.1.32
   H+ + NADH + Maleylacetate => NAD + 3-Oxoadipate  (cytosol)
   Genes: KQ958206_1_13 or KQ958207_1_45

2. 3-oxoadipate:NADP+ oxidoreductase, EC 1.3.1.32
   H+ + NADPH + Maleylacetate => NADP + 3-Oxoadipate  (cytosol)
   Genes: KQ958206_1_13 or KQ958207_1_45

3. maleylacetate reductase, EC 1.3.1.32
   H+ + NADH + 5-Methylmaleylacetate => NAD + 2-Methyl-3-oxoadipate  (cytosol)
   Genes: KQ958206_1_13 or KQ958207_1_45